One subsystem of AGORA2 Bacillus cereus AH1273, a genome-scale metabolic model of Bacillus cereus AH1273, version 2.01: 5 reactions and 8 genes.

- 3 Oxidized ferredoxin + 3 Water + Hydrogen sulfide <-> 3 Reduced ferredoxin + 2 proton + Sulfite in the cytosol. Sulfite reductase (ferredoxin) (EC 1.8.7.1), encoded by BCERE0030_RS06900.
- 3 Water + Hydrogen sulfide + 3 Nicotinamide adenine dinucleotide phosphate <-> 5 proton + 3 Nicotinamide adenine dinucleotide phosphate - reduced + Sulfite in the cytosol. sulfite reductase (NADPH2) (EC 1.8.2.2), encoded by unknown gene and BCERE0030_RS22300.
- Reduced FMN + O2 + Taurine -> Aminoacetaldehyde + FMN + Water + proton + Sulfite in the cytosol. FMN-dependent monooxygenase taurine, encoded by BCERE0030_RS14085.
- Water + Phosphoadenosine phosphosulfate + Reduced thioredoxin -> AMP + 2 proton + hydrogenphosphate + Sulfite + Oxidized thioredoxin in the cytosol. AMP,sulfite:thioredoxin-disulfide oxidoreductase(adenosine-5-phosphosulfate-forming) (EC 1.8.4.10), encoded by BCERE0030_RS06885 and BCERE0030_RS06885.
- proton + Nicotinamide adenine dinucleotide phosphate - reduced + Oxidized thioredoxin <-> Nicotinamide adenine dinucleotide phosphate + Reduced thioredoxin in the cytosol. Thioredoxin reductase (EC 1.8.1.9), encoded by BCERE0030_RS24150 or BCERE0030_RS07245 or BCERE0030_RS01740 or BCERE0030_RS23170.

Subsystem: Sulfur metabolism